One subsystem of SRR9222129.asm1 (Gibbons-Lab/2021_microbiome_course_data), a genome-scale metabolic model of an organism or community that the file does not name: 8 reactions and 6 genes.
The model file names no subsystems; reactions are grouped by the subsystem or pathway that their identifiers have in BiGG, VMH, KEGG or MetaCyc, so a group may be only a fragment of its pathway.

1. DCMP deaminase, EC 3.5.4.12
   DCMP + H2O + H+ => DUMP + Ammonium  (cytosol)
   Genes: k141_3_18

2. Dihydropyrimidinase, EC 3.5.2.2
   5,6-dihydrouracil + H2O => N-Carbamoyl-beta-alanine + H+  (cytosol)
   Genes: k141_78_84

3. Pyrimidine-nucleoside phosphorylase (cytosine), EC 2.4.2.2
   Cytosine + Alpha-D-Ribose 1-phosphate <=> Cytidine + Phosphate  (cytosol)
   Genes: k141_80_42

4. ITP:cytidine 5'-phosphotransferase, EC 2.7.1.48
   Cytidine + ITP => CMP + H+ + IDP  (cytosol)
   Genes: k141_68_80

5. Pyruvate kinase(5), EC 2.7.1.40
   H+ + IDP + Phosphoenolpyruvate => ITP + Pyruvate  (cytosol)
   Genes: k141_68_2

6. Uridine kinase (ITP:Uridine), EC 2.7.1.48
   ITP + Uridine => H+ + IDP + UMP  (cytosol)
   Genes: k141_68_80

7. RNTR3_2
   CTP + Reduced FMN => DCTP + FMN C17H19N4O9P + H2O  (cytosol)
   Genes: k141_44_135

8. RNTR4_2
   Reduced FMN + UTP => DUTP + FMN C17H19N4O9P + H2O  (cytosol)
   Genes: k141_44_135

Genes: k141_3_18, k141_78_84, k141_68_80, k141_68_2, k141_80_42, k141_44_135

Subsystem: Pyrimidine metabolism